Nucleotide Salvage Pathway in Saccharomyces cerevisiae S288C
Subsystem of iMM904_NADcorrected_1127_MTHFDi (tlawrence3/Tasmanian-Devil), a genome-scale metabolic model of Saccharomyces cerevisiae S288C. It holds 75 reactions and 28 genes.

- AMP + ATP <-> 2 ADP in the cytoplasm. adenylate kinase (EC 2.7.4.3), encoded by ADK1 [YDR226W].
- AMP + ATP <-> 2 ADP in the mitochondrion. adenylate kinase mitochondrial (EC 2.7.4.3), encoded by ADK2 [YER170W].
- AMP + GTP <-> ADP + GDP in the cytoplasm. adentylate kinase GTP (EC 2.7.4.10, 2.7.4.4), encoded by ADK1 [YDR226W].
- AMP + GTP <-> ADP + GDP in the mitochondrion. adentylate kinase GTP (EC 2.7.4.10, 2.7.4.4), encoded by ADK2 [YER170W].
- AMP + H2O -> Adenine + alpha D Ribose 5 phosphate in the cytoplasm. AMP nucleosidase (EC 3.2.2.4), encoded by AMD1 [YML035C] or YBR284W or YJL070C.
- Adenine + H2O + H -> Hypoxanthine + Ammonium in the cytoplasm. adenine deaminase (EC 3.5.4.2), encoded by AAH1 [YNL141W].
- Hypoxanthine + 5 Phospho alpha D ribose 1 diphosphate -> IMP + Diphosphate in the cytoplasm. hypoxanthine phosphoribosyltransferase Hypoxanthine (EC 2.4.2.8), encoded by HPT1 [YDR399W].
- H2O + IMP -> Inosine + Phosphate in the cytoplasm. 5 nucleotidase IMP (EC 3.1.3.5, 3.1.3.99), encoded by ISN1 [YOR155C].
- ATP + Inosine -> ADP + H + IMP in the cytoplasm. insosine kinase (EC 2.7.1.73), no gene assigned.
- Inosine + Phosphate <-> Hypoxanthine + alpha D Ribose 1 phosphate in the cytoplasm. purine nucleoside phosphorylase Inosine (EC 2.4.2.1, 2.4.2.15), encoded by PNP1 [YLR209C].
- Deoxyinosine + Phosphate <-> 2 Deoxy D ribose 1 phosphate + Hypoxanthine in the cytoplasm. purine nucleoside phosphorylase Deoxyinosine (EC 2.4.2.1, 2.4.2.4), encoded by PNP1 [YLR209C].
- Deoxyadenosine + Phosphate <-> 2 Deoxy D ribose 1 phosphate + Adenine in the cytoplasm. purine nucleoside phosphorylase Deoxyadenosine (EC 2.4.2.1), encoded by PNP1 [YLR209C].
- Deoxyguanosine + Phosphate <-> 2 Deoxy D ribose 1 phosphate + Guanine in the cytoplasm. purine nucleoside phosphorylase Deoxyguanosine (EC 2.4.2.1, 2.4.2.4), encoded by PNP1 [YLR209C].
- Guanine + H2O + H -> Ammonium + Xanthine in the cytoplasm. guanine deaminase (EC 3.5.4.3), encoded by GUD1 [YDL238C].
- Phosphate + Xanthosine <-> alpha D Ribose 1 phosphate + Xanthine in the cytoplasm. purine nucleoside phosphorylase Xanthosine (EC 2.4.2.-, 2.4.2.1), encoded by PNP1 [YLR209C].
- Adenosine + Phosphate <-> Adenine + alpha D Ribose 1 phosphate in the cytoplasm. purine nucleoside phosphorylase Adenosine (EC 2.4.2.1), encoded by PNP1 [YLR209C].
- Adenine + 5 Phospho alpha D ribose 1 diphosphate -> AMP + Diphosphate in the cytoplasm. adenine phosphoribosyltransferase (EC 2.4.2.7, 2.4.2.8), encoded by APT1 [YML022W] or APT2 [YDR441C].
- Guanosine + Phosphate <-> Guanine + alpha D Ribose 1 phosphate in the cytoplasm. purine nucleoside phosphorylase Guanosine (EC 2.4.2.1, 2.4.2.15), encoded by PNP1 [YLR209C].
- Guanine + 5 Phospho alpha D ribose 1 diphosphate -> GMP + Diphosphate in the cytoplasm. guanine phosphoribosyltransferase (EC 2.4.2.22, 2.4.2.7, 2.4.2.8), encoded by HPT1 [YDR399W].
- GMP + H2O -> Guanosine + Phosphate in the cytoplasm. 5 nucleotidase GMP (EC 3.1.3.5), no gene assigned.
- Guanosine + H2O -> Guanine + D_Ribose in the cytoplasm. gnnuc (EC 3.2.2.1, 3.2.2.8), encoded by URH1 [YDR400W].
- ATP + Guanosine -> ADP + GMP + H in the cytoplasm. guanosine kinase (EC 2.7.1.73), no gene assigned.
- Phosphate + Uridine <-> alpha D Ribose 1 phosphate + Uracil in the cytoplasm. pyrimidine nucleoside phosphorylase uracil (EC 2.4.2.2, 2.4.2.3), no gene assigned.
- 5 Phospho alpha D ribose 1 diphosphate + Xanthine -> Diphosphate + Xanthosine 5 phosphate in the cytoplasm. xanthine phosphoribosyltransferase (EC 2.4.2.22, 2.4.2.8), encoded by XPT1 [YJR133W].
- H2O + Xanthosine 5 phosphate -> Phosphate + Xanthosine in the cytoplasm. 5 nucleotidase XMP (EC 3.1.3.5), no gene assigned.
- ATP + 2 H2O -> AMP + 2 H + 2 Phosphate in the cytoplasm. ATP diphosphohydrolase (EC 3.6.1.5), encoded by YND1 [YER005W].
- ATP + H2O -> ADP + H + Phosphate in the cytoplasm. ATP maintenance requirement (EC 3.6.1.15, 3.6.1.3, 3.6.1.5), no gene assigned.
- CMP + H2O -> Cytosine + alpha D Ribose 5 phosphate in the cytoplasm. CMP nucleosidase (EC 3.2.2.10), no gene assigned.
- ATP + CMP <-> ADP + CDP in the cytoplasm. cytidylate kinase CMP (EC 2.7.4.14, 2.7.4.25), no gene assigned.
- ATP + CDP <-> ADP + CTP in the cytoplasm. nucleoside diphosphate kinase ATPCDP (EC 2.7.4.6), encoded by YNK1 [YKL067W].
- CTP + Reduced_thioredoxin -> dCTP + H2O + Oxidized_thioredoxin in the cytoplasm. ribonucleoside triphosphate reductase CTP (EC 1.17.4.2), encoded by TRX2 [YGR209C] or TRX1 [YLR043C].
- dCTP + H2O + H -> dUTP + Ammonium in the cytoplasm. dCTP deaminase (EC 3.5.4.13), encoded by DCD1 [YHR144C].
- ATP + dUDP <-> ADP + dUTP in the cytoplasm. nucleoside diphosphate kinase ATPdUDP (EC 2.7.4.6), encoded by YNK1 [YKL067W].
- ATP + dCDP <-> ADP + dCTP in the cytoplasm. nucleoside diphosphate kinase ATPdCDP (EC 2.7.4.6), encoded by YNK1 [YKL067W].
- CDP + Reduced_thioredoxin -> dCDP + H2O + Oxidized_thioredoxin in the cytoplasm. ribonucleoside diphosphate reductase CDP (EC 1.17.4.1), encoded by ((RNR1 [YER070W] and RNR2 [YJL026W]) and TRX1 [YLR043C]) or ((RNR1 [YER070W] and RNR2 [YJL026W]) and TRX2 [YGR209C]).
- ATP + dCMP <-> ADP + dCDP in the cytoplasm. cytidylate kinase dCMP (EC 2.7.4.13, 2.7.4.14, 2.7.4.25), no gene assigned.
- ATP + dAMP <-> ADP + dADP in the cytoplasm. deoxyadenylate kinase (EC 2.7.4.11, 2.7.4.13, 2.7.4.3), no gene assigned.
- ATP + dADP <-> ADP + dATP in the cytoplasm. nucleoside diphosphate kinase ATPdADP (EC 2.7.4.6), encoded by YNK1 [YKL067W].
- ATP + dTMP <-> ADP + dTDP in the cytoplasm. dTMP kinase (EC 2.7.4.12, 2.7.4.13, 2.7.4.9), encoded by CDC8 [YJR057W].
- ATP + dTDP <-> ADP + dTTP in the cytoplasm. nucleoside diphosphate kinase ATPdTDP (EC 2.7.4.6), encoded by YNK1 [YKL067W].
- GTP + 2 H2O -> GMP + 2 H + 2 Phosphate in the cytoplasm. GTP diphosphohydrolase (EC 3.6.1.5), encoded by YND1 [YER005W].
- ADP + H2O -> AMP + H + Phosphate in the cytoplasm. nucleoside diphosphatase ADP (EC 3.1.3, 3.1.3.2, 3.6.1.15), encoded by YND1 [YER005W].
- GDP + H2O -> GMP + H + Phosphate in the cytoplasm. nucleoside diphosphatase GDP (EC 3.6.1.42, 3.6.1.5, 3.6.1.6), encoded by YND1 [YER005W].
- H2O + UDP -> H + Phosphate + UMP in the cytoplasm. nucleoside diphosphatase UDP (EC 3.1.3.2, 3.6.1.5, 3.6.1.6), encoded by YND1 [YER005W].
- H2O + UMP -> Phosphate + Uridine in the cytoplasm. 5 nucleotidase UMP (EC 3.1.3.5), encoded by SDT1 [YGL224C].
- ATP + UMP <-> ADP + UDP in the cytoplasm. UMP kinase (EC 2.7.4.14, 2.7.4.22, 2.7.4.4), encoded by URA6 [YKL024C].
- ATP + GDP <-> ADP + GTP in the cytoplasm. nucleoside diphosphate kinase ATPGDP (EC 2.7.4.6), encoded by YNK1 [YKL067W].
- ATP + UDP <-> ADP + UTP in the cytoplasm. nucleoside diphosphate kinase ATPUDP (EC 2.7.4.6), encoded by YNK1 [YKL067W].
- Reduced_thioredoxin + UTP -> dUTP + H2O + Oxidized_thioredoxin in the cytoplasm. ribonucleoside triphosphate reductase UTP (EC 1.17.4.2), encoded by TRX1 [YLR043C] or TRX2 [YGR209C].
- 2 H2O + UTP -> 2 H + 2 Phosphate + UMP in the cytoplasm. UTP diphosphohydrolase (EC 3.6.1.5), encoded by YND1 [YER005W].
- dUMP + H2O -> Deoxyuridine + Phosphate in the cytoplasm. 5 nucleotidase dUMP (EC 3.1.3.5, 3.1.3.89), no gene assigned.
- dCMP + H2O -> Deoxycytidine + Phosphate in the cytoplasm. 5 nucleotidase dCMP (EC 3.1.3.5, 3.1.3.89), no gene assigned.
- Deoxycytidine + H2O + H -> Deoxyuridine + Ammonium in the cytoplasm. deoxycytidine deaminase (EC 3.5.4.5), encoded by CDD1 [YLR245C].
- CMP + H2O -> Cytidine + Phosphate in the cytoplasm. 5 nucleotidase CMP (EC 3.1.3.5, 3.1.3.91), encoded by SDT1 [YGL224C].
- Cytidine + GTP -> CMP + GDP + H in the cytoplasm. cytidine kinase GTP (EC 2.7.1.213, 2.7.1.48), encoded by URK1 [YNR012W].
- dTMP + H2O -> Phosphate + Thymidine in the cytoplasm. 5 nucleotidase dTMP (EC 3.1.3.35, 3.1.3.5, 3.1.3.89), no gene assigned.
- dAMP + H2O -> Deoxyadenosine + Phosphate in the cytoplasm. 5 nucleotidase dAMP (EC 3.1.3.5, 3.1.3.89), no gene assigned.
- Deoxyadenosine + H2O + H -> Deoxyinosine + Ammonium in the cytoplasm. Deoxyadenosine deaminase (EC 3.5.4.4), encoded by AAH1 [YNL141W].
- AMP + H2O -> Adenosine + Phosphate in the cytoplasm. 5 nucleotidase AMP (EC 3.1.3.5), no gene assigned.
- Adenosine + H2O + H -> Inosine + Ammonium in the cytoplasm. Adenosine deaminase (EC 3.5.4.4), encoded by AAH1 [YNL141W].
- Adenosine + ATP -> ADP + AMP + H in the cytoplasm. adenosine kinase (EC 2.7.1.20, 2.7.1.74), encoded by ADO1 [YJR105W].
- Adenosine + H2O -> Adenine + D_Ribose in the cytoplasm. adenosine hydrolase (EC 3.2.2.1, 3.2.2.7, 3.2.2.8), encoded by URH1 [YDR400W].
- GTP + H2O -> GDP + H + Phosphate in the cytoplasm. nucleoside triphosphatase GTP (EC 3.6.1.15, 3.6.1.5, 3.6.5.1), no gene assigned.
- ADP + Reduced_thioredoxin -> dADP + H2O + Oxidized_thioredoxin in the cytoplasm. ribonucleoside diphosphate reductase ADP (EC 1.17.4.1), encoded by ((RNR3 [YIL066C] and RNR2 [YJL026W]) and TRX1 [YLR043C]) or ((RNR3 [YIL066C] and RNR2 [YJL026W]) and TRX2 [YGR209C]) or ((RNR1 [YER070W] and RNR2 [YJL026W]) and TRX1 [YLR043C]) or ((RNR1 [YER070W] and RNR2 [YJL026W]) and TRX2 [YGR209C]).
- GDP + Reduced_thioredoxin -> dGDP + H2O + Oxidized_thioredoxin in the cytoplasm. ribonucleoside diphosphate reductase GDP (EC 1.17.4.1), encoded by ((RNR1 [YER070W] and RNR2 [YJL026W]) and TRX1 [YLR043C]) or ((RNR1 [YER070W] and RNR2 [YJL026W]) and TRX2 [YGR209C]).
- dGDP + H2O -> dGMP + H + Phosphate in the cytoplasm. nucleoside diphosphatase dGDP (EC 3.1.3.5, 3.6.1.6), no gene assigned.
- dGMP + H2O -> Deoxyguanosine + Phosphate in the cytoplasm. 5 nucleotidase dGMP (EC 3.1.3.5, 3.1.3.89), no gene assigned.
- ATP + dGDP <-> ADP + dGTP in the cytoplasm. nucleoside diphosphate kinase ATPdGDP (EC 2.7.4.6), encoded by YNK1 [YKL067W].
- dGTP + H2O -> dGDP + H + Phosphate in the cytoplasm. nucleoside triphosphatase dGTP (EC 3.6.1, 3.6.1.15), no gene assigned.
- Reduced_thioredoxin + UDP -> dUDP + H2O + Oxidized_thioredoxin in the cytoplasm. ribonucleoside diphosphate reductase UDP (EC 1.17.4.1), encoded by ((RNR1 [YER070W] and RNR2 [YJL026W]) and TRX1 [YLR043C]) or ((RNR1 [YER070W] and RNR2 [YJL026W]) and TRX2 [YGR209C]).
- ATP + dUMP <-> ADP + dUDP in the cytoplasm. uridylate kinase dUMP (EC 2.7.4.13, 2.7.4.4, 2.7.4.9), encoded by URA6 [YKL024C].
- ATP + Reduced_thioredoxin -> dATP + H2O + Oxidized_thioredoxin in the cytoplasm. ribonucleoside triphosphate reductase ATP (EC 1.17.4.2), encoded by TRX1 [YLR043C] or TRX2 [YGR209C].
- GTP + Reduced_thioredoxin -> dGTP + H2O + Oxidized_thioredoxin in the cytoplasm. ribonucleoside triphosphate reductase GTP (EC 1.17.4.2), encoded by TRX1 [YLR043C] or TRX2 [YGR209C].
- AMP + ITP <-> ADP + IDP in the cytoplasm. adentylate kinase ITP, encoded by ADK1 [YDR226W].
- ATP + IDP <-> ADP + ITP in the cytoplasm. nucleoside diphosphate kinase ATPIDP (EC 2.7.4.6), encoded by YNK1 [YKL067W].

Genes: AAH1, ADK1, ADK2, ADO1, URH1, APT1, APT2, AMD1, YBR284W, YJL070C, YND1, URK1, DCD1, CDD1, CDC8, GUD1, HPT1, YNK1, ISN1, SDT1, PNP1, RNR3, RNR2, TRX1, TRX2, RNR1, URA6, XPT1